One subsystem of Path2Models BMID000000141037, a genome-scale metabolic model of Acidothermus cellulolyticus (strain ATCC 43068 / 11B): 48 reactions and 60 genes.
The model assigns no subsystems; reactions are grouped by the KEGG pathway of their KEGG reaction, so a group may be only a fragment of its pathway. Arrows are two-way because the pipeline did not curate directions.

1. ATP:UMP phosphotransferase, EC 2.7.4.14, 2.7.4.22, 2.7.4.25, 2.7.4.4
   UDP + ADP <-> ATP + UMP(2-)  (intracellular)
   Genes: Acel_1540 or Acel_1234 or MetaCyc_GIXW_1574_MONOMER or MetaCyc_GIXW_1261_MONOMER
   KEGG R00158

2. UMP:diphosphate phospho-alpha-D-ribosyltransferase, EC 2.4.2.9
   uracil + 5-phosphoribosyl diphosphate <-> diphosphate(3-) + UMP(2-)  (intracellular)
   Genes: Acel_1302 or MetaCyc_GIXW_1332_MONOMER
   KEGG R00966

3. Orotidine-5'-phosphate:diphosphate phospho-alpha-D-ribosyl-transferase, EC 2.4.2.10
   orotate + 5-phosphoribosyl diphosphate <-> diphosphate(3-) + orotidine 5'-phosphate(3-)  (intracellular)
   Genes: Acel_2123 or MetaCyc_GIXW_2179_MONOMER
   KEGG R01870

4. orotidine-5'-phosphate carboxy-lyase (UMP-forming), EC 4.1.1.23
   H(+) + orotidine 5'-phosphate(3-) <-> CO(2) + UMP(2-)  (intracellular)
   Genes: Acel_1295 or MetaCyc_GIXW_1325_MONOMER
   KEGG R00965

5. Uridine triphosphate pyrophosphohydrolase, EC 3.1.3.31, 3.1.4.1, 3.6.1.19, 3.6.1.23, 3.6.1.8, 3.6.1.9
   H(+) + diphosphate(3-) + UMP(2-) <-> UTP (3-) + H2O  (intracellular)
   Genes: Acel_1683 or Acel_1910
   KEGG R00662

6. UTP:RNA uridylyltransferase, EC 2.7.7.48, 2.7.7.52, 2.7.7.6
   diphosphate(3-) + A 3'-phosphopolynucleotide <-> UTP (3-) + A 3'-phosphopolynucleotide  (intracellular)
   Genes: Acel_0299 or Acel_0300 or Acel_0334 or Acel_1292
   KEGG R00443

7. polyribonucleotide:phosphate uridylyltransferase, EC 2.7.7.8
   UDP + A 3'-phosphopolynucleotide <-> A 3'-phosphopolynucleotide + phosphate  (intracellular)
   Genes: Acel_1508
   KEGG R00438

8. CTP:RNA cytidylyltransferase (DNA-directed), EC 2.7.7.48, 2.7.7.6
   A 3'-phosphopolynucleotide + CTP(3-) <-> diphosphate(3-) + A 3'-phosphopolynucleotide  (intracellular)
   Genes: Acel_0299 or Acel_0300 or Acel_0334 or Acel_1292
   KEGG R00442

9. polyribonucleotide:phosphate cytidylyltransferase, EC 2.7.7.8
   CDP + A 3'-phosphopolynucleotide <-> A 3'-phosphopolynucleotide + phosphate  (intracellular)
   Genes: Acel_1508
   KEGG R00440

10. Deoxycytidine triphosphate:DNA deoxynucleotidyltransferase (DNA-directed), EC 2.7.7.7
   diphosphate(3-) + DNA <-> dCTP(3-) + DNA  (intracellular)
   Genes: Acel_0002 or Acel_0775 or Acel_0968 or Acel_1054 or Acel_1088 or Acel_1970 or Acel_2016
   KEGG R00377

11. ATP:dCDP phosphotransferase, EC 2.7.4.6
   H(+) + ATP + dCDP <-> dCTP(3-) + ADP  (intracellular)
   Genes: Acel_0747 or MetaCyc_GIXW_763_MONOMER
   KEGG R02326

12. dCTP aminohydrolase, EC 3.5.4.13, 3.5.4.14
   H(+) + H2O + dCTP(3-) <-> NH4(+) + dUTP(3-)  (intracellular)
   Genes: Acel_2112 or MetaCyc_GIXW_2168_MONOMER
   KEGG R02325

13. dUTP nucleotidohydrolase, EC 3.6.1.19, 3.6.1.23
   H2O + dUTP(3-) <-> H(+) + diphosphate(3-) + dUMP  (intracellular)
   Genes: Acel_1402 or Acel_1683 or Acel_1910 or MetaCyc_GIXW_1436_MONOMER
   KEGG R02100

14. 5,10-methylenetetrahydrofolate,NADPH:dUMP C-methyltransferase, EC 2.1.1.148
   H(+) + (6R)-5,10-methylenetetrahydrofolate + dUMP + NADPH <-> dTMP + NADP(+) + (6S)-5,6,7,8-tetrahydrofolate  (intracellular)
   Genes: Acel_1504 or MetaCyc_GIXW_1538_MONOMER
   KEGG R06613

15. ATP:dTMP phosphotransferase, EC 2.7.4.12, 2.7.4.9
   dTDP + ADP <-> dTMP + ATP  (intracellular)
   Genes: Acel_1971 or MetaCyc_GIXW_2016_MONOMER
   KEGG R02094

16. 5,10-Methylenetetrahydrofolate:dUMP C-methyltransferase, EC 2.1.1.45
   (6R)-5,10-methylenetetrahydrofolate + dUMP <-> dTMP + dihydrofolate(2-)  (intracellular)
   KEGG R02101

17. ATP:thymidine 5'-phosphotransferase, EC 2.7.1.21
   H(+) + dTMP + ADP <-> ATP + thymidine  (intracellular)
   KEGG R01567

18. thymidine:phosphate deoxy-alpha-D-ribosyltransferase, EC 2.4.2.2, 2.4.2.4
   thymidine + phosphate <-> thymine + 2-deoxy-alpha-D-ribose 1-phosphate(2-)  (intracellular)
   KEGG R01570

19. NADPH:oxidized-thioredoxin oxidoreductase, EC 1.6.4.5, 1.8.1.9
   H(+) + thioredoxin disulfide + NADPH <-> thioredoxin + NADP(+)  (intracellular)
   Genes: Acel_0866 or Acel_2148 or MetaCyc_GIXW_2204_MONOMER
   KEGG R02016

20. 2'-Deoxyuridine 5'-diphosphate:oxidized-thioredoxin 2'-oxidoreductase, EC 1.17.4.1
   thioredoxin + UDP <-> thioredoxin disulfide + H2O + dUDP  (intracellular)
   Genes: Acel_1476 or Acel_1724 or Acel_1725 or MetaCyc_GIXW_1510_MONOMER or MetaCyc_GIXW_1764_MONOMER or MetaCyc_GIXW_1765_MONOMER
   KEGG R02018

21. ATP:dUDP phosphotransferase, EC 2.7.4.6
   H(+) + ATP + dUDP <-> dUTP(3-) + ADP  (intracellular)
   Genes: Acel_0747
   KEGG R02331

22. ATP:dUMP phosphotransferase, EC 2.7.4.14, 2.7.4.22, 2.7.4.25, 2.7.4.4, 2.7.4.9, 2.7.4.-
   dUDP + ADP <-> dUMP + ATP  (intracellular)
   Genes: Acel_1971
   KEGG R02098

23. 2'-Deoxycytidine diphosphate:oxidized-thioredoxin 2'-oxidoreductase, EC 1.17.4.1
   thioredoxin + CDP <-> thioredoxin disulfide + H2O + dCDP  (intracellular)
   Genes: Acel_1476 or Acel_1724 or Acel_1725
   KEGG R02024

24. ATP:dCMP phosphotransferase, EC 2.7.4.14, 2.7.4.25, 2.7.4.-
   dCDP + ADP <-> dCMP(2-) + ATP  (intracellular)
   Genes: Acel_1234 or MetaCyc_GIXW_1261_MONOMER
   KEGG R01665

25. dCDP nucleotidohydrolase, EC 3.6.1.12, 3.6.1.15, 3.6.1.19, 3.6.1.6, 3.6.1.9
   H2O + dCDP <-> H(+) + dCMP(2-) + phosphate  (intracellular)
   Genes: Acel_1234
   KEGG R01667

26. deoxythymidine triphosphate:DNA deoxynucleotidyltransferase (DNA-directed), EC 2.7.7.7
   diphosphate(3-) + DNA <-> dTTP(3-) + DNA  (intracellular)
   Genes: Acel_0002 or Acel_0775 or Acel_0968 or Acel_1054 or Acel_1088 or Acel_1970 or Acel_2016
   KEGG R00378

27. ATP:dTDP phosphotransferase, EC 2.7.4.6
   H(+) + dTDP + ATP <-> dTTP(3-) + ADP  (intracellular)
   Genes: Acel_0747 or MetaCyc_GIXW_763_MONOMER
   KEGG R02093

28. CTP aminohydrolase, EC 3.5.4.13
   H(+) + H2O + CTP(3-) <-> UTP (3-) + NH4(+)  (intracellular)
   Genes: Acel_2112
   KEGG R00568

29. UTP:ammonia ligase (ADP-forming), EC 6.3.4.2
   2 H(+) + CTP(3-) + ADP + phosphate <-> UTP (3-) + NH4(+) + ATP  (intracellular)
   Genes: Acel_1243
   KEGG R00571

30. Cytosine aminohydrolase, EC 3.5.4.1
   H(+) + H2O + cytosine <-> NH4(+) + uracil  (intracellular)
   KEGG R00974

31. Cytidine aminohydrolase, EC 3.5.4.5
   H(+) + H2O + cytidine <-> NH4(+) + uridine  (intracellular)
   KEGG R01878

32. GTP:uridine 5'-phosphotransferase, EC 2.7.1.48
   H(+) + uridine + GTP <-> H(+) + GDP(2-) + UMP(2-)  (intracellular)
   KEGG R00968

33. GTP:cytidine 5'-phosphotransferase, EC 2.7.1.-, 2.7.1.48
   H(+) + cytidine + GTP <-> H(+) + GDP(2-) + CMP  (intracellular)
   KEGG R00517

34. ATP:uridine 5'-phosphotransferase, EC 2.7.1.48
   H(+) + ADP + UMP(2-) <-> uridine + ATP  (intracellular)
   KEGG R00964

35. Uridine:phosphate alpha-D-ribosyltransferase, EC 2.4.2.2, 2.4.2.3
   uridine + phosphate <-> uracil + alpha-D-ribose 1-phosphate(2-)  (intracellular)
   KEGG R01876

36. uracil hydro-lyase (adding D-ribose 5-phosphate;pseudouridine-5'-phosphate-forming), EC 3.2.-.-, 4.2.1.70
   H2O + pseudouridine 5'-phosphate(2-) <-> uracil + D-ribose 5-phosphate  (intracellular)
   Genes: MetaCyc_GIXW_348_MONOMER or MetaCyc_GIXW_1546_MONOMER
   KEGG R01055

37. ATP:UDP phosphotransferase, EC 2.7.4.6
   H(+) + UDP + ATP <-> UTP (3-) + ADP  (intracellular)
   Genes: Acel_0747 or MetaCyc_GIXW_763_MONOMER
   KEGG R00156

38. UTP:L-glutamine amido-ligase (ADP-forming), EC 6.3.4.2
   2 H(+) + CTP(3-) + ADP + L-glutamate + phosphate <-> UTP (3-) + H2O + ATP + L-glutamine zwitterion  (intracellular)
   Genes: Acel_1243 or MetaCyc_GIXW_1270_MONOMER
   KEGG R00573

39. hydrogen-carbonate:L-glutamine amido-ligase (ADP-forming, carbamate-phosphorylating), EC 6.3.5.5
   H2O + 2 ATP + L-glutamine zwitterion + bicarbonate <-> 2 H(+) + carbamoyl phosphate(2-) + 2 ADP + L-glutamate + phosphate  (intracellular)
   Genes: Acel_1298 or Acel_1299 or MetaCyc_GIXW_561_MONOMER or MetaCyc_GIXW_1328_MONOMER or MetaCyc_GIXW_1329_MONOMER
   KEGG R00575

40. carbamoyl-phosphate:L-aspartate carbamoyltransferase, EC 2.1.3.2
   H(+) + N-carbamoyl-L-aspartate(2-) + phosphate <-> carbamoyl phosphate(2-) + L-aspartate(1-)  (intracellular)
   Genes: Acel_1301 or MetaCyc_GIXW_1331_MONOMER
   KEGG R01397

41. (S)-dihydroorotate:fumarate oxidoreductase, EC 1.3.98.1
   orotate + succinate(2-) <-> (S)-dihydroorotate + fumarate(2-)  (intracellular)
   Genes: Acel_1296 or MetaCyc_GIXW_1326_MONOMER or MetaCyc_GIXW_1327_MONOMER
   KEGG R01867

42. (S)-dihydroorotate amidohydrolase, EC 3.5.2.3
   H2O + (S)-dihydroorotate <-> H(+) + N-carbamoyl-L-aspartate(2-)  (intracellular)
   Genes: Acel_1300 or MetaCyc_GIXW_1330_MONOMER
   KEGG R01993

43. (S)-dihydroorotate:quinone oxidoreductase, EC 1.3.5.2
   orotate + a quinol <-> a quinone + (S)-dihydroorotate  (intracellular)
   Genes: Acel_1296
   KEGG R01868

44. (S)-dihydroorotate:NAD+ oxidoreductase, EC 1.3.1.14, 1.3.3.2, 1.3.99.11
   H(+) + NADH(2-) + orotate <-> (S)-dihydroorotate + NAD(+)  (intracellular)
   Genes: Acel_1296
   KEGG R01869

45. ATP:CDP phosphotransferase, EC 2.7.4.3, 2.7.4.6
   H(+) + CDP + ATP <-> CTP(3-) + ADP  (intracellular)
   Genes: Acel_0747 or MetaCyc_GIXW_763_MONOMER
   KEGG R00570

46. ATP:CMP phosphotransferase, EC 2.7.4.14, 2.7.4.25, 2.7.4.3
   CDP + ADP <-> ATP + CMP  (intracellular)
   Genes: Acel_1234 or MetaCyc_GIXW_1261_MONOMER
   KEGG R00512

47. ATP:pseudouridine 5'-phosphotransferase, EC 2.7.1.83
   H(+) + pseudouridine 5'-phosphate(2-) + ADP <-> ATP + pseudouridine  (intracellular)
   Genes: MetaCyc_GIXW_637_MONOMER
   KEGG R03315

48. ATP:cytidine 5'-phosphotransferase, EC 2.7.1.-, 2.7.1.48, 2.7.1.76
   H(+) + CMP + ADP <-> ATP + cytidine  (intracellular)
   KEGG R00513

Subsystem: Pyrimidine metabolism